bin99.mdl (vicru93/Community-scale-metabolic-modelling-in-AD): Methane metabolism
Organism: an organism or community that the file does not name
3 reactions and 8 genes.
The model file names no subsystems; reactions are grouped by the subsystem or pathway that their identifiers have in BiGG, VMH, KEGG or MetaCyc, so a group may be only a fragment of its pathway.

1. ATP:D-fructose-6-phosphate 1-phosphotransferase, EC 2.7.1.11
   ATP + D-fructose-6-phosphate => ADP + H+ + D-fructose-1,6-bisphosphate  (cytosol)
   Genes: bin99.fa_assembly.RAST.CDS.788_mRNA and bin99.fa_assembly.RAST.CDS.788

2. D-fructose-1,6-bisphosphate D-glyceraldehyde-3-phosphate-lyase (glycerone-phosphate-forming), EC 4.1.2.13
   D-fructose-1,6-bisphosphate <=> Glycerone-phosphate + Glyceraldehyde3-phosphate  (cytosol)
   Genes: bin99.fa_assembly.RAST.CDS.634_mRNA and bin99.fa_assembly.RAST.CDS.1450 and bin99.fa_assembly.RAST.CDS.1450_mRNA and bin99.fa_assembly.RAST.CDS.1250_mRNA and bin99.fa_assembly.RAST.CDS.1250 and bin99.fa_assembly.RAST.CDS.634

3. S-(hydroxymethyl)glutathione synthase, EC 4.4.1.22
   GSH + Formaldehyde <=> S-(Hydroxymethyl)glutathione  (cytosol)

Genes: bin99.fa_assembly.RAST.CDS.788_mRNA, bin99.fa_assembly.RAST.CDS.788, bin99.fa_assembly.RAST.CDS.634_mRNA, bin99.fa_assembly.RAST.CDS.1450, bin99.fa_assembly.RAST.CDS.1450_mRNA, bin99.fa_assembly.RAST.CDS.1250_mRNA, bin99.fa_assembly.RAST.CDS.1250, bin99.fa_assembly.RAST.CDS.634